One subsystem of AGORA2 Bacillus cereus ISP2954, a genome-scale metabolic model of Bacillus cereus ISP2954, version 2.01: 50 reactions and 93 genes.

1. 5-deoxyadenosine nuclosidase
   5-Deoxyadenosine + H2O → 5-deoxyribose + Adenine  (cytosol)

2. acetylornithine transaminase, EC 2.6.1.11
   N(2)-acetyl-L-ornithine + 2-Oxoglutarate ⇌ 2-acetamido-5-oxopentanoate + L-glutamate  (cytosol)
   Genes: 1053215.3.5025_7.peg
   MetaNetX MNXR30610

3. glutamate 5-kinase, EC 2.7.2.11
   ATP + L-glutamate → ADP + L-Glutamate 5-phosphate  (cytosol)
   Genes: 1053215.3.4043.peg
   MetaNetX MNXR32778

4. Glutamate-5-semialdehyde dehydrogenase, reversible, EC 1.2.1.41
   L-Glutamate 5-phosphate + H+ + NADPH ⇌ L-Glutamate 5-semialdehyde + NADP+ + phosphate  (cytosol)
   Genes: 1053215.3.4042.peg
   MetaNetX MNXR2454

5. ornithine transacetylase, EC 2.3.1.35
   N(2)-acetyl-L-ornithine + L-glutamate ⇌ N-acetyl-L-glutamate(2-) + Ornithine  (cytosol)
   Genes: 1053215.3.2512_17.peg
   MetaNetX MNXR32051

6. acetylglutamate kinase, EC 2.7.2.8
   N-acetyl-L-glutamate(2-) + ATP → N-acetyl-L-gamma-glutamyl phosphate(3-) + ADP  (cytosol)
   Genes: 1053215.3.5024_19_1.peg
   MetaNetX MNXR382

7. L-Arginine:glycine amidinotransferase
   4-Aminobutanoate + L-arginine ⇌ 4-Guanidinobutanoate + Ornithine  (cytosol)
   Genes: IGU_RS00860 or WP_000667676.1 or IGU_RS11370

8. 4-Guanidinobutanoate amidinohydrolase
   4-Guanidinobutanoate + H2O ⇌ 4-Aminobutanoate + Urea  (cytosol)
   Genes: IGU_RS24440

9. urease, EC 3.5.1.5
   H2O + 2 H+ + Urea → CO2 + 2 Ammonium  (cytosol)
   Genes: (IGU_RS19825 and IGU_RS19835 and IGU_RS19830) or ((IGU_RS19810 or WP_000594928.1) and (WP_000582805.1 or IGU_RS19820) and (IGU_RS19815 or WP_000946573.1) and (WP_000841915.1 or IGU_RS19805))
   MetaNetX MNXR84402

10. ornithine cyclodeaminase, EC 4.3.1.12
   Ornithine → Ammonium + L-proline  (cytosol)
   Genes: 1053215.3.1061.peg or 1053215.3.3442.peg
   MetaNetX MNXR83536

11. L-ProlineNADP+ 5-oxidoreductase, EC 1.5.1.2
   NADP+ + L-proline ⇌ 1-Pyrroline-5-carboxylate + 2 H+ + NADPH  (cytosol)
   Genes: (IGU_RS31160 or WP_000956278.1 or WP_000027252.1 or WP_000360729.1 or IGU_RS17420 or IGU_RS22625) or IGU_RS23630
   MetaNetX MNXR7299

12. L-Proline,2-oxoglutarate:oxygen oxidoreductase (4-hydroxylating), EC 1.14.11.2
   2-Oxoglutarate + O2 + L-proline → trans-4-hydroxy-L-proline + CO2 + Succinate  (cytosol)
   Genes: IGU_RS23160
   MetaNetX MNXR84019

13. trans-4-Hydroxy-L-proline 2-epimerase, EC 5.1.1.8
   trans-4-hydroxy-L-proline ⇌ cis-4-Hydroxy-D-proline  (cytosol)
   Genes: IGU_RS16685
   MetaNetX MNXR85052

14. cis-4-Hydroxy-D-proline:oxygen oxidoreductase (deaminating), EC 1.4.3.3
   cis-4-Hydroxy-D-proline + O2 → 1-Pyrroline-4-hydroxy-2-carboxylate + Hydrogen peroxide + H+  (cytosol)
   Genes: IGU_RS16690
   MetaNetX MNXR5468

15. 1-Pyrroline-4-hydroxy-2-carboxylate aminohydrolase (decyclizing), EC 3.5.4.22
   1-Pyrroline-4-hydroxy-2-carboxylate + H2O + H+ ⇌ 2,5-Dioxopentanoate + Ammonium  (cytosol)
   Genes: IGU_RS16675 or (IGU_RS22495 or IGU_RS11315)
   MetaNetX MNXR93752

16. Proline dehydrogenase (trans-4-Hydroxy-L-proline), EC 1.5.99.8
   trans-4-hydroxy-L-proline + FAD ⇌ L-1-Pyrroline-3-hydroxy-5-carboxylate + FADH2 + H+  (cytosol)
   Genes: IGU_RS28200
   MetaNetX MNXR85051

17. L-ProlineNAD+ 5-Oxidoreductase, EC 1.5.1.2, 1.5.99.8
   NAD+ + L-proline → 1-Pyrroline-5-carboxylate + 2 H+ + NADH  (cytosol)
   Genes: WP_000360729.1 or WP_000027252.1 or WP_000956278.1 or IGU_RS31160 or IGU_RS17420 or IGU_RS22625
   Rhea 14108; KEGG R01248; MetaNetX MNXR102303

18. Proline Dehydrogenase, EC 1.5.-.-, 1.5.99.8
   FAD + L-proline → 1-Pyrroline-5-carboxylate + FADH2 + H+  (cytosol)
   Genes: IGU_RS28200
   KEGG R10507; MetaNetX MNXR103187

19. proline racemase, EC 5.1.1.4
   L-proline ⇌ D-proline  (cytosol)
   Genes: (WP_001025572.1 or WP_000868742.1) or IGU_RS16685
   MetaNetX MNXR5681

20. ornithine transaminase, EC 2.6.1.13
   2-Oxoglutarate + Ornithine → L-Glutamate 5-semialdehyde + L-glutamate  (cytosol)
   Genes: IGU_RS04005
   MetaNetX MNXR32050

21. Adenosylmethionine Decarboxylase, EC 4.1.1.50
   S-Adenosyl-L-methionine + H+ → S-Adenosylmethioninamine + CO2  (cytosol)
   Genes: IGU_RS24850
   Rhea 15984; KEGG R00178; MetaNetX MNXR95455

22. allophanate hydrolase, EC 3.5.1.54
   Allophanate + H2O + 3 H+ → 2 CO2 + 2 Ammonium  (cytosol)
   Genes: IGU_RS18335 and IGU_RS18330
   MetaNetX MNXR81667

23. amidase, EC 3.5.1.4
   4-Guanidinobutanamide + H2O → 4-Guanidinobutanoate + Ammonium  (cytosol)
   Genes: IGU_RS22105
   MetaNetX MNXR81677

24. amidase, EC 3.5.1.4
   H2O + 2-Phenylacetamide → Ammonium + phenylacetate  (cytosol)
   Genes: IGU_RS22105
   MetaNetX MNXR81678

25. amidase, EC 3.5.1.4
   Acetamide + H2O → Acetate + Ammonium  (cytosol)
   Genes: IGU_RS22105
   MetaNetX MNXR81680

26. amidase, EC 3.5.1.4
   Acrylamide + H2O → acrylate + Ammonium  (cytosol)
   Genes: IGU_RS22105
   MetaNetX MNXR81681

27. Arginine deiminase, EC 3.5.3.6
   L-arginine + H2O → L-citrulline + Ammonium  (cytosol)
   Genes: (IGU_RS33860 or WP_000682331.1) or (WP_000682331.1 or IGU_RS33860)
   MetaNetX MNXR81722

28. arginine decarboxylase, EC 4.1.1.19
   L-arginine + H+ → agmatinium(2+) + CO2  (cytosol)
   Genes: IGU_RS21675 or WP_001075296.1 or WP_000084904.1
   MetaNetX MNXR778

29. Agmantine deiminase, EC 3.5.3.12
   agmatinium(2+) + H2O → N-Carbamoylputrescine + Ammonium  (cytosol)
   Genes: WP_000709191.1 or IGU_RS10905 or WP_001244184.1
   MetaNetX MNXR81576

30. agmatinase, EC 3.5.3.11
   agmatinium(2+) + H2O → Putrescine + Urea  (cytosol)
   Genes: WP_001209831.1 or IGU_RS30170
   MetaNetX MNXR558

31. Spermidine:putrescine 4-aminobutyltransferase
   Putrescine + Spermidine ⇌ trimethylenediaminium + Homospermidine  (cytosol)
   Genes: (WP_000103889.1 or IGU_RS23265) or WP_000504780.1

32. Putrescine:putrescine 4-aminobutyltransferase (ammonia-forming)
   2 Putrescine ⇌ Homospermidine + Ammonium  (cytosol)
   Genes: WP_000103889.1 or IGU_RS23265

33. Carbamate kinase, EC 2.7.2.2
   ATP + CO2 + Ammonium ⇌ ADP + Carbamoyl phosphate + 2 H+  (cytosol)
   Genes: IGU_RS33875 or WP_000113948.1
   MetaNetX MNXR81878

34. N-acetylornithine carbamoyltransferase, EC 2.1.3.9
   N(2)-acetyl-L-ornithine + Carbamoyl phosphate → N-Acetyl-L-citrulline + phosphate  (cytosol)
   Genes: WP_000193045.1 or IGU_RS11360 or WP_000019782.1 or IGU_RS20090
   MetaNetX MNXR8742

35. Creatinine iminohydrolase
   creatinine + H2O + H+ ⇌ N-Methylhydantoin + Ammonium  (cytosol)
   Genes: IGU_RS22505 or IGU_RS11310

36. L-Erythro-4-Hydroxyglutamate:2-Oxoglutarate Aminotransferase, EC 2.6.1.1
   2-Oxoglutarate + erythro-4-hydroxy-L-glutamate(1-) → 4-hydroxy-2-oxoglutarate(2-) + L-glutamate  (cytosol)
   Genes: IGU_RS20420 or IGU_RS08165 or IGU_RS18200 or IGU_RS06325 or IGU_RS13880 or WP_000761571.1
   MetaNetX MNXR33771

37. gamma-glutamyl-gamma aminobutyric acid dehydrogenase, EC 1.2.1.-
   gamma-glutamyl-gamma-butyraldehyde + H2O + NADP+ ⇌ gamma-glutamyl-gamma aminobutyric acid + 2 H+ + NADPH  (cytosol)
   Genes: WP_000726549.1 or IGU_RS10275 or IGU_RS20635 or WP_000414843.1
   MetaNetX MNXR2598

38. gamma-glutamyl-gamma-aminobutyric acid hydrolase, EC 3.5.1.94
   gamma-glutamyl-gamma aminobutyric acid + H2O → 4-Aminobutanoate + L-glutamate  (cytosol)
   Genes: WP_002101430.1

39. Gamma-glutamyl-gamma aminobutyric acid dehydrogenase, NAD, EC 1.2.1.-
   gamma-glutamyl-gamma-butyraldehyde + H2O + NAD+ ⇌ gamma-glutamyl-gamma aminobutyric acid + 2 H+ + NADH  (cytosol)
   Genes: WP_000726549.1 or IGU_RS10275 or WP_000414843.1 or IGU_RS20635
   MetaNetX MNXR85589

40. Glutathionylspermidine synthetase, EC 6.3.1.8
   ATP + Reduced glutathione + Spermidine → ADP + Glutathionylspermidine + H+ + phosphate  (cytosol)
   Genes: WP_000287883.1
   MetaNetX MNXR2823

41. S-Adenosyl-L-methionine:[myelin-basic-protein]-arginine N-omega methyltransferase
   S-Adenosyl-L-methionine + [Myeline basic protein] L-arginine ⇌ S-Adenosyl-L-homocysteine + H+ + [Myeline basic protein] N(omega)-methyl-L-arginine  (cytosol)
   Genes: WP_000649685.1

42. methylthioadenosine nucleosidase, EC 3.2.2.16
   5-Methylthioadenosine + H2O → 5-Methylthio-D-ribose + Adenine  (cytosol)
   Genes: (IGU_RS12235 or IGU_RS23860 or IGU_RS16845) and (IGU_RS12235 or WP_000859285.1 or IGU_RS23860 or IGU_RS16845 or WP_002101023.1)
   MetaNetX MNXR3638

43. 5-methylthioribose kinase, EC 2.7.1.100
   5-Methylthio-D-ribose + ATP → 5-Methylthio-5-deoxy-D-ribose 1-phosphate + ADP + H+  (cytosol)
   Genes: (IGU_RS33710 or IGU_RS22100) or (WP_000033255.1 or WP_000542673.1)
   MetaNetX MNXR3651

44. 5-Methylthioribose-1-Phosphate Isomerase, EC 5.3.1.23
   5-Methylthio-5-deoxy-D-ribose 1-phosphate ⇌ 5-Methylthio-5-deoxy-D-ribulose 1-phosphate  (cytosol)
   Genes: IGU_RS33715
   Rhea 19992; KEGG R04420; MetaNetX MNXR101759

45. 5-Methylthio-5-Deoxy-D-Ribulose 1-Phosphate Dehydratase, EC 4.2.1.109
   5-Methylthio-5-deoxy-D-ribulose 1-phosphate → 2,3-diketo-5-methylthio-1-phosphopentane + H2O  (cytosol)
   Genes: WP_000811347.1 or IGU_RS22125
   Rhea 15552; KEGG R07392; MetaNetX MNXR101445

46. Nitric Oxide Synthase (Intermediate Forming), EC 1.14.13.39
   L-arginine + H+ + NADPH + O2 → H2O + NADP+ + N-(omega)-Hydroxyarginine  (cytosol)
   Genes: IGU_RS30540 or WP_000047618.1
   MetaNetX MNXR102006

47. N-(omega)-Hydroxyarginine,NADPH:oxygen oxidoreductase (nitric-oxide-forming), EC 1.14.13.165
   NADPH + 2 N-(omega)-Hydroxyarginine + 2 O2 → 2 L-citrulline + 2 H2O + H+ + NADP+ + 2 Nitric oxide  (cytosol)
   Genes: WP_000047618.1 or IGU_RS30540
   MetaNetX MNXR79457

48. Succinylarginine dihydrolase, EC 2.6.1.69
   2 H2O + 2 H+ + N2-Succinyl-L-arginine → CO2 + 2 Ammonium + N2-Succinyl-L-ornithine  (cytosol)
   Genes: IGU_RS33860 or WP_000682331.1
   MetaNetX MNXR84149

49. Spermidine acetyltransferase, EC 2.3.1.57
   Acetyl-CoA + Spermidine → N(1)-acetylspermidinium(2+) + CoA + H+  (cytosol)
   Genes: WP_001071092.1 or IGU_RS28560
   MetaNetX MNXR104491

50. Spermidine acetyltransferase (N8), EC 2.3.1.57, 2.6.1.29
   Acetyl-CoA + Spermidine → CoA + H+ + N(8)-acetylspermidinium(2+)  (cytosol)
   Genes: WP_001071092.1 or IGU_RS28560
   MetaNetX MNXR104492

Genes: IGU_RS16675, IGU_RS22495, IGU_RS11315, IGU_RS24440, IGU_RS16685, IGU_RS16690, 1053215.3.5024_19_1.peg, WP_000193045.1, IGU_RS11360, WP_000019782.1, IGU_RS20090, 1053215.3.5025_7.peg, IGU_RS24850, WP_000709191.1, IGU_RS10905, WP_001244184.1, WP_001209831.1, IGU_RS30170, IGU_RS18335, IGU_RS18330, IGU_RS22105, IGU_RS00860, WP_000667676.1, IGU_RS11370, IGU_RS33860, WP_000682331.1, IGU_RS21675, WP_001075296.1, WP_000084904.1, IGU_RS33875, WP_000113948.1, IGU_RS22505, IGU_RS11310, IGU_RS20420, IGU_RS08165, IGU_RS18200, IGU_RS06325, IGU_RS13880, WP_000761571.1, 1053215.3.4042.peg, WP_000726549.1, IGU_RS10275, IGU_RS20635, WP_000414843.1, WP_002101430.1, 1053215.3.4043.peg, WP_000287883.1, WP_000649685.1, WP_000811347.1, IGU_RS22125, IGU_RS12235, IGU_RS23860, IGU_RS16845, WP_000859285.1, WP_002101023.1, IGU_RS33715, IGU_RS33710, IGU_RS22100, WP_000033255.1, WP_000542673.1, IGU_RS30540, WP_000047618.1, 1053215.3.1061.peg, 1053215.3.3442.peg, IGU_RS04005, 1053215.3.2512_17.peg, IGU_RS31160, WP_000956278.1, WP_000027252.1, WP_000360729.1, IGU_RS17420, IGU_RS22625, IGU_RS23630, IGU_RS23160, IGU_RS28200, WP_001025572.1, WP_000868742.1, WP_000103889.1, IGU_RS23265, WP_000504780.1, WP_001071092.1, IGU_RS28560, IGU_RS19825, IGU_RS19835, IGU_RS19830, IGU_RS19810, WP_000594928.1, WP_000582805.1, IGU_RS19820, IGU_RS19815, WP_000946573.1, WP_000841915.1, IGU_RS19805

Subsystem: Arginine and proline metabolism